Amino sugar and nucleotide sugar metabolism in Alteromonas macleodii (strain Black Sea 11)
Subsystem of Path2Models BMID000000142453, a genome-scale metabolic model of Alteromonas macleodii (strain Black Sea 11). It holds 35 reactions and 37 genes.
The model assigns no subsystems; reactions are grouped by the KEGG pathway of their KEGG reaction, so a group may be only a fragment of its pathway. Arrows are two-way because the pipeline did not curate directions.

1. GDP-L-fucose:NADP+ 4-oxidoreductase (3,5-epimerizing), EC 1.1.1.271
   H(+) + GDP-4-dehydro-6-deoxy-alpha-D-mannose(2-) + NADPH <-> GDP-beta-L-fucose(2-) + NADP(+)  (intracellular)
   Genes: AMBLS11_04875
   KEGG R05692

2. UDP-N-acetylmuramate:NADP+ oxidoreductase, EC 1.1.1.158
   H(+) + UDP-N-acetyl-3-O-(1-carboxylatovinyl)-alpha-D-glucosamine + NADPH <-> NADP(+) + UDP-N-acetyl-alpha-D-muramate  (intracellular)
   Genes: AMBLS11_16180
   KEGG R03192

3. UDP-N-acetylmuramate:NADP+ oxidoreductase, EC 1.1.1.158
   H(+) + NADH(2-) + UDP-N-acetyl-3-O-(1-carboxylatovinyl)-alpha-D-glucosamine <-> UDP-N-acetyl-alpha-D-muramate + NAD(+)  (intracellular)
   Genes: AMBLS11_16180
   KEGG R03191

4. UDP-glucose:NAD+ 6-oxidoreductase, EC 1.1.1.22
   H2O + UDP-D-glucose(2-) + 2 NAD(+) <-> 3 H(+) + 2 NADH(2-) + UDP-alpha-D-glucuronate(3-)  (intracellular)
   Genes: AMBLS11_16230
   KEGG R00286

5. UDP-glucuronate 4-epimerase, EC 5.1.3.6
   UDP-alpha-D-galacturonate <-> UDP-alpha-D-glucuronate(3-)  (intracellular)
   Genes: AMBLS11_13075
   KEGG R01385

6. GDP-mannose 4,6-hydro-lyase (GDP-4-dehydro-6-deoxy-D-mannose-forming), EC 4.2.1.47
   H2O + GDP-4-dehydro-6-deoxy-alpha-D-mannose(2-) <-> GDP-alpha-D-mannose  (intracellular)
   Genes: AMBLS11_04880
   KEGG R00888

7. GTP:alpha-D-mannose-1-phosphate guanylyltransferase, EC 2.7.7.13
   H(+) + GTP + alpha-D-mannose 1-phosphate(2-) <-> diphosphate(3-) + GDP-alpha-D-mannose  (intracellular)
   Genes: AMBLS11_07330 or AMBLS11_16225
   KEGG R00885

8. GDP:D-mannose-1-phosphate guanylyltransferase, EC 2.7.7.22
   H(+) + GDP-alpha-D-mannose + phosphate <-> H(+) + GDP(2-) + alpha-D-mannose 1-phosphate(2-)  (intracellular)
   Genes: AMBLS11_07330 or AMBLS11_16225
   KEGG R00883

9. UTP:alpha-D-glucose-1-phosphate uridylyltransferase, EC 2.7.7.9
   H(+) + diphosphate(3-) + UDP-D-glucose(2-) <-> H(+) + UTP (3-) + alpha-D-glucose 1-phosphate(2-)  (intracellular)
   Genes: AMBLS11_04445
   KEGG R00289

10. alpha-D-Glucose 1-phosphate 1,6-phosphomutase, EC 5.4.2.10, 5.4.2.2, 5.4.2.5, 5.4.2.6, 5.4.2.8
   alpha-D-glucose 6-phosphate(2-) <-> alpha-D-glucose 1-phosphate(2-)  (intracellular)
   Genes: AMBLS11_06995
   KEGG R00959

11. UDP-glucose:alpha-D-galactose-1-phosphate uridylyltransferase, EC 2.7.7.12
   alpha-D-galactose 1-phosphate(2-) + UDP-D-glucose(2-) <-> alpha-D-glucose 1-phosphate(2-) + UDP-alpha-D-galactose  (intracellular)
   Genes: AMBLS11_00925
   KEGG R00955

12. ATP:alpha-D-glucose-1-phosphate adenylyltransferase, EC 2.7.7.27
   H(+) + ATP + alpha-D-glucose 1-phosphate(2-) <-> diphosphate(3-) + ADP-D-glucose  (intracellular)
   Genes: AMBLS11_04505 or AMBLS11_07615
   KEGG R00948

13. UTP:N-acetyl-alpha-D-glucosamine-1-phosphate uridylyltransferase, EC 2.7.7.23
   H(+) + diphosphate(3-) + UDP-N-acetyl-alpha-D-glucosamine(2-) <-> H(+) + UTP (3-) + N-acetyl-alpha-D-glucosamine 1-phosphate(2-)  (intracellular)
   Genes: AMBLS11_17790
   KEGG R00416

14. Acetyl-CoA:D-glucosamine-1-phosphate N-acetyltransferase, EC 2.3.1.157
   H(+) + CoA + N-acetyl-alpha-D-glucosamine 1-phosphate(2-) <-> acetyl-CoA(4-) + alpha-D-glucosamine 1-phosphate(1-)  (intracellular)
   Genes: AMBLS11_17790
   KEGG R05332

15. acetyl-CoA:D-glucosamine-6-phosphate N-acetyltransferase, EC 2.3.1.4
   H(+) + CoA + N-acetyl-D-glucosamine 6-phosphate <-> acetyl-CoA(4-) + 2-ammonio-2-deoxy-D-glucopyranose 6-phosphate(1-)  (intracellular)
   Genes: AMBLS11_13760
   KEGG R02058

16. L-glutamine:D-fructose-6-phosphate isomerase (deaminating), EC 2.6.1.16
   L-glutamine zwitterion + beta-D-fructofuranose 6-phosphate(2-) <-> 2-ammonio-2-deoxy-D-glucopyranose 6-phosphate(1-) + L-glutamate  (intracellular)
   Genes: AMBLS11_13765 or AMBLS11_17775 or AMBLS11_09590
   KEGG R00768

17. N-Acetyl-D-glucosamine-6-phosphate amidohydrolase, EC 3.5.1.25
   H2O + N-acetyl-D-glucosamine 6-phosphate <-> acetate + 2-ammonio-2-deoxy-D-glucopyranose 6-phosphate(1-)  (intracellular)
   Genes: AMBLS11_13760
   KEGG R02059

18. D-Glucosamine 1-phosphate 1,6-phosphomutase, EC 5.4.2.10, 5.4.2.2
   alpha-D-glucosamine 1-phosphate(1-) <-> 2-ammonio-2-deoxy-D-glucopyranose 6-phosphate(1-)  (intracellular)
   Genes: AMBLS11_08545 or AMBLS11_16260
   KEGG R02060

19. D-glucosamine-6-phosphate aminohydrolase (ketol isomerizing), EC 3.5.99.6
   H2O + 2-ammonio-2-deoxy-D-glucopyranose 6-phosphate(1-) <-> NH4(+) + beta-D-fructofuranose 6-phosphate(2-)  (intracellular)
   Genes: AMBLS11_09590 or AMBLS11_13765 or AMBLS11_17775
   KEGG R00765

20. alpha-D-Glucose 6-phosphate ketol-isomerase, EC 5.3.1.9
   beta-D-fructofuranose 6-phosphate(2-) <-> alpha-D-glucose 6-phosphate(2-)  (intracellular)
   Genes: AMBLS11_14310
   KEGG R02740

21. ATP:alpha-D-glucose 6-phosphotransferase, EC 2.7.1.1, 2.7.1.2
   H(+) + alpha-D-glucose 6-phosphate(2-) + ADP <-> ATP + alpha-D-glucose  (intracellular)
   Genes: AMBLS11_11025
   KEGG R01786

22. Polyphosphate:D-glucose 6-phosphotransferase, EC 2.7.1.63
   an oligophosphate + alpha-D-glucose <-> an oligophosphate + alpha-D-glucose 6-phosphate(2-)  (intracellular)
   Genes: AMBLS11_11025
   KEGG R02189

23. ATP:D-fructose 6-phosphotransferase, EC 2.7.1.1, 2.7.1.4
   H(+) + ADP + beta-D-fructofuranose 6-phosphate(2-) <-> beta-D-fructofuranose + ATP  (intracellular)
   Genes: AMBLS11_17200
   KEGG R00760, R00867

24. UTP:alpha-D-galactose-1-phosphate uridylyltransferase, EC 2.7.7.10
   H(+) + diphosphate(3-) + UDP-alpha-D-galactose <-> H(+) + UTP (3-) + alpha-D-galactose 1-phosphate(2-)  (intracellular)
   Genes: AMBLS11_00925
   KEGG R00502

25. ATP:D-galactose 1-phosphotransferase, EC 2.7.1.6
   H(+) + alpha-D-galactose 1-phosphate(2-) + ADP <-> ATP + D-galactopyranose  (intracellular)
   Genes: AMBLS11_00930
   KEGG R01092

26. CTP:N-acetylneuraminate cytidylyltransferase, EC 2.7.7.43
   H(+) + diphosphate(3-) + CMP-N-acetyl-beta-neuraminate <-> N-acetylneuraminate + CTP(3-)  (intracellular)
   Genes: AMBLS11_04845 or AMBLS11_04920
   KEGG R01117

27. phosphoenolpyruvate:N-acetyl-D-mannosamine C-(1-carboxyvinyl)transferase (phosphate-hydrolysing, 2-carboxy-2-oxoethyl-forming), EC 2.5.1.56, 4.1.3.19
   H2O + N-acetyl-alpha-D-mannosamine + phosphoenolpyruvate <-> N-acetylneuraminate + phosphate  (intracellular)
   Genes: AMBLS11_04910
   KEGG R01804

28. CTP:N-glycoloylneuraminate cytidylyltransferase, EC 2.7.7.43
   H(+) + diphosphate(3-) + CMP-N-glycoloyl-beta-neuraminate(2-) <-> N-glycoloylneuraminate + CTP(3-)  (intracellular)
   Genes: AMBLS11_04845 or AMBLS11_04920
   KEGG R04215

29. UDP-glucose 4-epimerase, EC 5.1.3.2
   UDP-D-glucose(2-) <-> UDP-alpha-D-galactose  (intracellular)
   Genes: AMBLS11_00955 or AMBLS11_04390 or AMBLS11_04825 or AMBLS11_08225
   KEGG R00291

30. Phosphoenolpyruvate:UDP-N-acetyl-D-glucosamine 1-carboxyvinyl-transferase, EC 2.5.1.7
   UDP-N-acetyl-alpha-D-glucosamine(2-) + phosphoenolpyruvate <-> UDP-N-acetyl-3-O-(1-carboxylatovinyl)-alpha-D-glucosamine + phosphate  (intracellular)
   Genes: AMBLS11_03655
   KEGG R00660

31. N-acetylmuramate 6-phosphate hydro-lyase (N-acetyl-D-glucosamine 6-phosphate forming), EC 4.2.1.126
   (R)-lactate + N-acetyl-D-glucosamine 6-phosphate <-> N-acetyl-beta-muramate 6-phosphate + H2O  (intracellular)
   Genes: AMBLS11_02450
   KEGG R08555

32. chitobiose N-acetylglucosaminohydrolase, EC 3.2.1.52
   N,N'-diacetylchitobiose + H2O <-> 2 N-acetyl-D-glucosamine  (intracellular)
   Genes: AMBLS11_02435 or AMBLS11_07520 or AMBLS11_13775
   KEGG R00022, R06141

33. UDP-N-acetylglucosamine hydro-lyase (inverting; UDP-2-acetamido-2,6-dideoxy-beta-L-arabino-hexos-4-ulose-forming), EC 4.2.1.115
   UDP-N-acetyl-alpha-D-glucosamine(2-) <-> UDP-2-acetamido-2,6-dideoxy-beta-L-arabino-hex-4-ulose + H2O  (intracellular)
   Genes: AMBLS11_04890
   KEGG R09697

34. phosphoenolpyruvate:N-acetyl-D-mannosamine-6-phosphate C-(1-carboxyvinyl)transferase (phosphate-hydrolysing, 2-carboxy-2-oxoethyl-forming), EC 2.5.1.56, 2.5.1.57
   N-acetyl-D-mannosamine-6-phosphate + H2O + phosphoenolpyruvate <-> N-acetylneuraminate-9-phosphate + phosphate  (intracellular)
   Genes: AMBLS11_04910
   KEGG R04435

35. alpha-L-arabinan arabinofuranohydrolase, EC 3.2.1.55
   H2O + Arabinan <-> L-arabinopyranose + Arabinan  (intracellular)
   Genes: AMBLS11_18520
   KEGG R01762